One subsystem of AGORA2 Escherichia coli 2780750, a genome-scale metabolic model of Escherichia coli 2780750, version 2.01: 16 reactions and 18 genes.

- ATP + 5-Phospho-alpha-D-ribose 1-diphosphate -> Diphosphate + 1-(5-Phosphoribosyl)-ATP in the cytosol. ATP phosphoribosyltransferase (EC 2.4.2.17), encoded by 1116015.3.2218_1.peg. MetaNetX MNXR68424.
- H2O + 1-(5-Phosphoribosyl)-ATP -> H+ + Diphosphate + 1-(5-Phosphoribosyl)-AMP in the cytosol. phosphoribosyl-ATP pyrophosphatase (EC 3.6.1.31), encoded by 1116015.3.2225_5_4.peg. MetaNetX MNXR4426.
- H2O + 1-(5-Phosphoribosyl)-AMP -> 1-(5-Phosphoribosyl)-5-[(5-phosphoribosylamino)methylideneamino]imidazole-4-carboxamide in the cytosol. phosphoribosyl-AMP cyclohydrolase (EC 3.5.4.19), encoded by 1116015.3.2225_5_4.peg. MetaNetX MNXR4424.
- 1-(5-Phosphoribosyl)-5-[(5-phosphoribosylamino)methylideneamino]imidazole-4-carboxamide <-> 5-[(5-phospho-1-deoxyribulos-1-ylamino)methylideneamino]-1-(5-phosphoribosyl)imidazole-4-carboxamide in the cytosol. 1-(5-phosphoribosyl)-5-[(5-phosphoribosylamino)methylideneamino)imidazole-4-carboxamide isomerase (EC 5.3.1.16), encoded by 1116015.3.2223_6.peg. MetaNetX MNXR4439.
- L-glutamine + 5-[(5-phospho-1-deoxyribulos-1-ylamino)methylideneamino]-1-(5-phosphoribosyl)imidazole-4-carboxamide -> 5-Amino-1-(5-Phospho-D-ribosyl)imidazole-4-carboxamide + D-erythro-1-(Imidazol-4-yl)glycerol 3-phosphate + L-glutamate + H+ in the cytosol. Imidazole-glycerol-3-phosphate synthase (EC 2.4.2.-), encoded by 1116015.3.2222_7.peg. MetaNetX MNXR31741.
- D-erythro-1-(Imidazol-4-yl)glycerol 3-phosphate -> H2O + 3-(Imidazol-4-yl)-2-oxopropyl phosphate in the cytosol. imidazoleglycerol-phosphate dehydratase (EC 4.2.1.19), encoded by 1116015.3.2221_11_8.peg. MetaNetX MNXR3090.
- 2-Oxoglutarate + L-Histidinol phosphate <-> L-glutamate + 3-(Imidazol-4-yl)-2-oxopropyl phosphate in the cytosol. Histidinol-phosphate aminotransferase (EC 2.6.1.9), encoded by 1116015.3.2220_9.peg. MetaNetX MNXR31722.
- N-Formimidoyl-L-glutamate + H2O + H+ -> Formamide + L-glutamate in the cytosol. formimidoylglutamase (EC 3.5.3.8), encoded by EC2780750_RS21895. MetaNetX MNXR33152.
- H2O + L-Histidinol phosphate -> L-Histidinol + phosphate in the cytosol. histidinol-phosphatase (EC 3.1.3.15), encoded by 1116015.3.2221_11_8.peg. MetaNetX MNXR2969.
- H2O + L-Histidinol + 2 NAD+ -> 3 H+ + L-histidine + 2 NADH in the cytosol. histidinol dehydrogenase (EC 1.1.1.23), encoded by 1116015.3.2219_15.peg. MetaNetX MNXR2968.
- H+ + L-histidine -> CO2 + Histamine in the cytosol. Histidine Decarboxylase (EC 4.1.1.22, 4.1.1.28), encoded by WP_001725154.1 or EC2780750_RS21690. Rhea 20843; KEGG R01167; MetaNetX MNXR100581.
- L-Histidinol + NAD+ <-> H+ + L-Histidinal + NADH in the cytosol. L-histidinol:NAD+ oxidoreductase, encoded by (WP_001724790.1 or EC2780750_RS11265) or (WP_001724790.1 or EC2780750_RS11265). MetaNetX MNXR58251.
- H2O + L-Histidinal + NAD+ -> 2 H+ + L-histidine + NADH in the cytosol. L-histidinal:NAD+ oxidoreductase, encoded by (WP_001724790.1 or EC2780750_RS11265) or (WP_001724790.1 or EC2780750_RS11265). MetaNetX MNXR59227.
- H2O + imidazole-4-acetaldehyde + NAD+ -> 2 H+ + imidazol-4-ylacetate + NADH in the cytosol. Imidazole Acetaldeyde Dehydrogenase (EC 1.2.1.3), encoded by WP_001696509.1 or WP_000115944.1 or WP_000183978.1 or WP_000153502.1. Rhea 31062; KEGG R04065; MetaNetX MNXR95745.
- H2O + Indole-3-acetamide -> indole-3-acetate + Ammonium in the cytosol. iad[c] amidohydrolase (EC 3.5.1.4), encoded by EC2780750_RS01615. MetaNetX MNXR81679.
- H2O + N-Formyl-L-aspartate <-> L-aspartate + Formate in the cytosol. N-Formyl-L-aspartate amidohydrolase, encoded by EC2780750_RS09540.

Genes: 1116015.3.2218_1.peg, EC2780750_RS21895, WP_001725154.1, EC2780750_RS21690, 1116015.3.2219_15.peg, WP_001724790.1, EC2780750_RS11265, 1116015.3.2221_11_8.peg, 1116015.3.2220_9.peg, 1116015.3.2222_7.peg, WP_001696509.1, WP_000115944.1, WP_000183978.1, WP_000153502.1, EC2780750_RS01615, EC2780750_RS09540, 1116015.3.2225_5_4.peg, 1116015.3.2223_6.peg

Subsystem: Histidine metabolism